A KEGG organism pathway
Organism: Paroceanicella profunda (Prokaryotes > Bacteria > Alphaproteobacteria > Paroceanicella)
The steps and any description are KEGG's general ones. This genome's genes are matched to them by orthology.

Reaction sequence 1:
(1) Pyruvate => (S)-2-Acetolactate. (S)-2-Acetolactate + CO2 <=> 2 Pyruvate (R00226, EC 2.2.1.6). Catalysed by acetolactate synthase I/II/III large subunit: FDP22_00960, FDP22_04200, FDP22_04535, FDP22_07345; acetolactate synthase I/III small subunit: ilvN (FDP22_00965).
(2) (S)-2-Acetolactate <=> 3-Hydroxy-3-methyl-2-oxobutanoic acid (R05071, EC 1.1.1.86). Catalysed by ketol-acid reductoisomerase: ilvC (FDP22_00970).
(3) 3-Hydroxy-3-methyl-2-oxobutanoic acid => (R)-2,3-Dihydroxy-3-methylbutanoate. (R)-2,3-Dihydroxy-3-methylbutanoate + NADP+ <=> 3-Hydroxy-3-methyl-2-oxobutanoic acid + NADPH + H+ (R04440, EC 1.1.1.86). Catalysed by ketol-acid reductoisomerase: ilvC.
* Alternative to steps 2-3: (S)-2-Acetolactate => (R)-2,3-Dihydroxy-3-methylbutanoate. (R)-2,3-Dihydroxy-3-methylbutanoate + NADP+ <=> (S)-2-Acetolactate + NADPH + H+ (R04439, EC 1.1.1.86). Catalysed by ketol-acid reductoisomerase: ilvC.
(4) (R)-2,3-Dihydroxy-3-methylbutanoate => 3-Methyl-2-oxobutanoic acid. (R)-2,3-Dihydroxy-3-methylbutanoate <=> 3-Methyl-2-oxobutanoic acid + H2O (R04441, EC 4.2.1.9). Catalysed by dihydroxy-acid dehydratase: ilvD (FDP22_03470), FDP22_13195, FDP22_21365.
(5) 3-Methyl-2-oxobutanoic acid <=> L-Valine. L-Valine + 2-Oxoglutarate <=> 3-Methyl-2-oxobutanoic acid + L-Glutamate (R01214, EC 2.6.1.42). Catalysed by branched-chain amino acid aminotransferase: FDP22_04505, FDP22_04660, FDP22_08240, FDP22_20785.
(6) New starting compound: 2-Oxobutanoate => (S)-2-Aceto-2-hydroxybutanoate. Pyruvate + 2-Oxobutanoate <=> (S)-2-Aceto-2-hydroxybutanoate + CO2 (R08648, EC 2.2.1.6). Catalysed by acetolactate synthase I/II/III large subunit: FDP22_00960, FDP22_04200, FDP22_04535, FDP22_07345; acetolactate synthase I/III small subunit: ilvN.
(7) (S)-2-Aceto-2-hydroxybutanoate <=> (R)-3-Hydroxy-3-methyl-2-oxopentanoate (R05069, EC 1.1.1.86). Catalysed by ketol-acid reductoisomerase: ilvC.
(8) (R)-3-Hydroxy-3-methyl-2-oxopentanoate => (R)-2,3-Dihydroxy-3-methylpentanoate. (R)-2,3-Dihydroxy-3-methylpentanoate + NADP+ <=> (R)-3-Hydroxy-3-methyl-2-oxopentanoate + NADPH + H+ (R05068, EC 1.1.1.86). Catalysed by ketol-acid reductoisomerase: ilvC.
(9) (R)-2,3-Dihydroxy-3-methylpentanoate => (S)-3-Methyl-2-oxopentanoic acid. (R)-2,3-Dihydroxy-3-methylpentanoate <=> (S)-3-Methyl-2-oxopentanoic acid + H2O (R05070, EC 4.2.1.9). Catalysed by dihydroxy-acid dehydratase: ilvD, FDP22_13195, FDP22_21365.
(10) (S)-3-Methyl-2-oxopentanoic acid <=> L-Isoleucine. L-Isoleucine + 2-Oxoglutarate <=> (S)-3-Methyl-2-oxopentanoic acid + L-Glutamate (R02199, EC 2.6.1.42). Catalysed by branched-chain amino acid aminotransferase: FDP22_04505, FDP22_04660, FDP22_08240, FDP22_20785.

Reaction sequence 2:
(1) L-Aspartate => 4-Phospho-L-aspartate. ATP + L-Aspartate <=> ADP + 4-Phospho-L-aspartate (R00480, EC 2.7.2.4). Catalysed by aspartate kinase: FDP22_09340.
(2) 4-Phospho-L-aspartate => L-Aspartate 4-semialdehyde. L-Aspartate 4-semialdehyde + Orthophosphate + NADP+ <=> 4-Phospho-L-aspartate + NADPH + H+ (R02291, EC 1.2.1.11). Catalysed by aspartate-semialdehyde dehydrogenase: FDP22_08155.
(3) L-Aspartate 4-semialdehyde => (2S,4S)-4-Hydroxy-2,3,4,5-tetrahydrodipicolinate. L-Aspartate 4-semialdehyde + Pyruvate <=> (2S,4S)-4-Hydroxy-2,3,4,5-tetrahydrodipicolinate + H2O (R10147, EC 4.3.3.7). Catalysed by 4-hydroxy-tetrahydrodipicolinate synthase: FDP22_04795, FDP22_10025, FDP22_19325, FDP22_23940, FDP22_24315.
(4) (2S,4S)-4-Hydroxy-2,3,4,5-tetrahydrodipicolinate => 2,3,4,5-Tetrahydrodipicolinate. 2,3,4,5-Tetrahydrodipicolinate + NAD+ + H2O <=> (2S,4S)-4-Hydroxy-2,3,4,5-tetrahydrodipicolinate + NADH + H+ (R04198, EC 1.17.1.8). Catalysed by 4-hydroxy-tetrahydrodipicolinate reductase: FDP22_17640. Alternatively: 2,3,4,5-Tetrahydrodipicolinate + NADP+ + H2O <=> (2S,4S)-4-Hydroxy-2,3,4,5-tetrahydrodipicolinate + NADPH + H+ (R04199, EC 1.17.1.8). Catalysed by 4-hydroxy-tetrahydrodipicolinate reductase: FDP22_17640.
(5) 2,3,4,5-Tetrahydrodipicolinate => N-Succinyl-2-L-amino-6-oxoheptanedioate. Succinyl-CoA + 2,3,4,5-Tetrahydrodipicolinate + H2O <=> CoA + N-Succinyl-2-L-amino-6-oxoheptanedioate (R04365, EC 2.3.1.117). Catalysed by 2,3,4,5-tetrahydropyridine-2,6-dicarboxylate N-succinyltransferase: dapD (FDP22_00695).
(6) N-Succinyl-2-L-amino-6-oxoheptanedioate => N-Succinyl-LL-2,6-diaminoheptanedioate. N-Succinyl-LL-2,6-diaminoheptanedioate + 2-Oxoglutarate <=> N-Succinyl-2-L-amino-6-oxoheptanedioate + L-Glutamate (R04475, EC 2.6.1.17). Catalysed by acetylornithine/N-succinyldiaminopimelate aminotransferase: FDP22_00165.
(7) N-Succinyl-LL-2,6-diaminoheptanedioate => LL-2,6-Diaminoheptanedioate. N-Succinyl-LL-2,6-diaminoheptanedioate + H2O <=> Succinate + LL-2,6-Diaminoheptanedioate (R02734, EC 3.5.1.18). Catalysed by succinyl-diaminopimelate desuccinylase: dapE (FDP22_00705), FDP22_03360.
(8) LL-2,6-Diaminoheptanedioate <=> meso-2,6-Diaminoheptanedioate (R02735, EC 5.1.1.7). Catalysed by diaminopimelate epimerase: FDP22_15255.
(9) meso-2,6-Diaminoheptanedioate => L-Lysine. meso-2,6-Diaminoheptanedioate <=> L-Lysine + CO2 (R00451, EC 4.1.1.20). Catalysed by diaminopimelate decarboxylase: lysA (FDP22_10440).

Reaction sequence 3:
(1) Chorismate => Anthranilate. Chorismate + Ammonia <=> Anthranilate + Pyruvate + H2O (R00985, EC 4.1.3.27). Catalysed by anthranilate synthase component I: FDP22_13765; anthranilate synthase component II: FDP22_13755. Alternatively: Chorismate + L-Glutamine <=> Anthranilate + Pyruvate + L-Glutamate (R00986, EC 4.1.3.27). Catalysed by anthranilate synthase component I: FDP22_13765; anthranilate synthase component II: FDP22_13755.
(2) Anthranilate => N-(5-Phospho-D-ribosyl)anthranilate. N-(5-Phospho-D-ribosyl)anthranilate + Diphosphate <=> Anthranilate + 5-Phospho-alpha-D-ribose 1-diphosphate (R01073, EC 2.4.2.18). Catalysed by anthranilate phosphoribosyltransferase: trpD (FDP22_13750).
(3) N-(5-Phospho-D-ribosyl)anthranilate <=> 1-(2-Carboxyphenylamino)-1-deoxy-D-ribulose 5-phosphate (R03509, EC 5.3.1.24). Catalysed by phosphoribosylanthranilate isomerase: FDP22_07125.
(4) 1-(2-Carboxyphenylamino)-1-deoxy-D-ribulose 5-phosphate => Indoleglycerol phosphate. 1-(2-Carboxyphenylamino)-1-deoxy-D-ribulose 5-phosphate <=> Indoleglycerol phosphate + CO2 + H2O (R03508, EC 4.1.1.48). Catalysed by indole-3-glycerol phosphate synthase: trpC (FDP22_13745).
(5) Indoleglycerol phosphate => L-Tryptophan. L-Serine + Indoleglycerol phosphate <=> L-Tryptophan + D-Glyceraldehyde 3-phosphate + H2O (R02722, EC 4.2.1.20). Catalysed by tryptophan synthase alpha chain: FDP22_07100; tryptophan synthase beta chain: trpB (FDP22_07110).

Reaction sequence 4:
(1) L-Glutamate => N-Acetyl-L-glutamate. Acetyl-CoA + L-Glutamate <=> CoA + N-Acetyl-L-glutamate (R00259, EC 2.3.1.1). Catalysed by glutamate N-acetyltransferase / amino-acid N-acetyltransferase: argJ (FDP22_09780).
(2) N-Acetyl-L-glutamate => N-Acetyl-L-glutamate 5-phosphate. ATP + N-Acetyl-L-glutamate <=> ADP + N-Acetyl-L-glutamate 5-phosphate (R02649, EC 2.7.2.8). Catalysed by acetylglutamate kinase: argB (FDP22_01515).
(3) N-Acetyl-L-glutamate 5-phosphate => N-Acetyl-L-glutamate 5-semialdehyde. N-Acetyl-L-glutamate 5-semialdehyde + Orthophosphate + NADP+ <=> N-Acetyl-L-glutamate 5-phosphate + NADPH + H+ (R03443, EC 1.2.1.38). Catalysed by N-acetyl-gamma-glutamyl-phosphate reductase: FDP22_06975, argC (FDP22_12400).
(4) N-Acetyl-L-glutamate 5-semialdehyde => N-Acetylornithine. N-Acetylornithine + 2-Oxoglutarate <=> N-Acetyl-L-glutamate 5-semialdehyde + L-Glutamate (R02283, EC 2.6.1.11). Catalysed by acetylornithine/N-succinyldiaminopimelate aminotransferase: FDP22_00165.
(5) N-Acetylornithine => L-Ornithine. N-Acetylornithine + H2O <=> Acetate + L-Ornithine (R00669, EC 3.5.1.16). Catalysed by acetylornithine deacetylase: argE (FDP22_03110), argE (FDP22_09870), FDP22_19025. Alternatively: N-Acetylornithine + L-Glutamate <=> L-Ornithine + N-Acetyl-L-glutamate (R02282, EC 2.3.1.35). Catalysed by glutamate N-acetyltransferase / amino-acid N-acetyltransferase: argJ.

Reaction sequence 5:
(1) Glycerone phosphate <=> D-Glyceraldehyde 3-phosphate. D-Glyceraldehyde 3-phosphate <=> Glycerone phosphate (R01015, EC 5.3.1.1). Catalysed by triosephosphate isomerase (TIM): FDP22_16675.
(2) D-Glyceraldehyde 3-phosphate <=> 3-Phospho-D-glyceroyl phosphate. D-Glyceraldehyde 3-phosphate + Orthophosphate + NAD+ <=> 3-Phospho-D-glyceroyl phosphate + NADH + H+ (R01061, EC 1.2.1.12). Catalysed by glyceraldehyde 3-phosphate dehydrogenase (phosphorylating): gap (FDP22_10295).
(3) 3-Phospho-D-glyceroyl phosphate <=> 3-Phospho-D-glycerate. ATP + 3-Phospho-D-glycerate <=> ADP + 3-Phospho-D-glyceroyl phosphate (R01512, EC 2.7.2.3). Catalysed by phosphoglycerate kinase: FDP22_10290.
(4) 3-Phospho-D-glycerate <=> 2-Phospho-D-glycerate. 2-Phospho-D-glycerate <=> 3-Phospho-D-glycerate (R01518, EC 5.4.2.12). Catalysed by 2,3-bisphosphoglycerate-independent phosphoglycerate mutase: FDP22_17850.
(5) 2-Phospho-D-glycerate <=> Phosphoenolpyruvate. 2-Phospho-D-glycerate <=> Phosphoenolpyruvate + H2O (R00658, EC 4.2.1.11). Catalysed by enolase 1/2/3: FDP22_02125.
(6) Phosphoenolpyruvate => Pyruvate. ATP + Pyruvate <=> ADP + Phosphoenolpyruvate (R00200, EC 2.7.1.40). Catalysed by pyruvate kinase: pyk (FDP22_11465).

Reaction sequence 6:
(1) D-Fructose 6-phosphate + D-Glyceraldehyde 3-phosphate <=> D-Erythrose 4-phosphate + D-Xylulose 5-phosphate (R01067, EC 2.2.1.1). Catalysed by transketolase: tkt (FDP22_10300), tkt (FDP22_13915).
(2) D-Erythrose 4-phosphate + D-Fructose 6-phosphate <=> Sedoheptulose 7-phosphate + D-Glyceraldehyde 3-phosphate. Sedoheptulose 7-phosphate + D-Glyceraldehyde 3-phosphate <=> D-Erythrose 4-phosphate + D-Fructose 6-phosphate (R08575, EC 2.2.1.2). Catalysed by transaldolase: fsa (FDP22_04575).
(3) Sedoheptulose 7-phosphate + D-Glyceraldehyde 3-phosphate <=> D-Ribose 5-phosphate + D-Xylulose 5-phosphate (R01641, EC 2.2.1.1). Catalysed by transketolase: tkt.
(4) D-Xylulose 5-phosphate <=> D-Ribulose 5-phosphate. D-Ribulose 5-phosphate <=> D-Xylulose 5-phosphate (R01529, EC 5.1.3.1). Catalysed by ribulose-phosphate 3-epimerase: FDP22_07915, FDP22_13885.
(5) D-Ribulose 5-phosphate <=> D-Ribose 5-phosphate. D-Ribose 5-phosphate <=> D-Ribulose 5-phosphate (R01056, EC 5.3.1.6). Catalysed by ribose 5-phosphate isomerase A: rpiA (FDP22_14175).

Reaction sequence 7:
(1) 3-Phospho-D-glycerate <=> 3-Phosphonooxypyruvate. 3-Phospho-D-glycerate + NAD+ <=> 3-Phosphonooxypyruvate + NADH + H+ (R01513, EC 1.1.1.95). Catalysed by D-3-phosphoglycerate dehydrogenase / 2-oxoglutarate reductase: FDP22_04840, FDP22_14150.
(2) 3-Phosphonooxypyruvate <=> O-Phospho-L-serine. O-Phospho-L-serine + 2-Oxoglutarate <=> 3-Phosphonooxypyruvate + L-Glutamate (R04173, EC 2.6.1.52). Catalysed by phosphoserine aminotransferase: FDP22_14145.
(3) O-Phospho-L-serine => L-Serine. O-Phospho-L-serine + H2O <=> L-Serine + Orthophosphate (R00582, EC 3.1.3.3). Catalysed by phosphoserine phosphatase: serB (FDP22_02185).

Reaction sequence 8:
(1) Oxaloacetate + Acetyl-CoA => Citrate. Citrate + CoA <=> Acetyl-CoA + H2O + Oxaloacetate (R00351, EC 2.3.3.1). Catalysed by citrate synthase: gltA (FDP22_13715).
(2) Citrate => Isocitrate. Citrate <=> cis-Aconitate + H2O (R01325, EC 4.2.1.3). Catalysed by aconitate hydratase A / 2-methylisocitrate dehydratase: acnA (FDP22_14265). Then: Isocitrate <=> cis-Aconitate + H2O (R01900, EC 4.2.1.3). Catalysed by aconitate hydratase A / 2-methylisocitrate dehydratase: acnA. Alternatively: Citrate <=> Isocitrate (R01324, EC 4.2.1.3). Catalysed by aconitate hydratase A / 2-methylisocitrate dehydratase: acnA.
(3) Isocitrate => 2-Oxoglutarate. Isocitrate + NADP+ <=> Oxalosuccinate + NADPH + H+ (R01899, EC 1.1.1.42). Catalysed by isocitrate dehydrogenase: FDP22_13605, FDP22_21865. Then: Oxalosuccinate <=> 2-Oxoglutarate + CO2 (R00268, EC 1.1.1.42). Catalysed by isocitrate dehydrogenase: FDP22_13605, FDP22_21865. Alternatively: Isocitrate + NADP+ <=> 2-Oxoglutarate + CO2 + NADPH + H+ (R00267, EC 1.1.1.42). Catalysed by isocitrate dehydrogenase: FDP22_13605, FDP22_21865.

Reaction sequence 9:
(1) L-Glutamate => L-Glutamyl 5-phosphate. ATP + L-Glutamate <=> ADP + L-Glutamyl 5-phosphate (R00239, EC 2.7.2.11). Catalysed by glutamate 5-kinase: FDP22_14705.
(2) L-Glutamyl 5-phosphate => L-Glutamate 5-semialdehyde. L-Glutamate 5-semialdehyde + Orthophosphate + NADP+ <=> L-Glutamyl 5-phosphate + NADPH + H+ (R03313, EC 1.2.1.41). Catalysed by glutamate-5-semialdehyde dehydrogenase: FDP22_14700.
(3) L-Glutamate 5-semialdehyde => (S)-1-Pyrroline-5-carboxylate. L-Glutamate 5-semialdehyde <=> (S)-1-Pyrroline-5-carboxylate + H2O (R03314). Non-enzymatic.
(4) (S)-1-Pyrroline-5-carboxylate => L-Proline. L-Proline + NADP+ <=> (S)-1-Pyrroline-5-carboxylate + NADPH + H+ (R01251, EC 1.5.1.2). Catalysed by pyrroline-5-carboxylate reductase: FDP22_06155.

Reaction sequence 10:
(1) Carbamoyl phosphate + L-Ornithine => L-Citrulline. Carbamoyl phosphate + L-Ornithine <=> Orthophosphate + L-Citrulline (R01398, EC 2.1.3.3). Catalysed by ornithine carbamoyltransferase: argF (FDP22_00170).
(2) L-Citrulline + L-Aspartate => N-(L-Arginino)succinate. ATP + L-Citrulline + L-Aspartate <=> AMP + Diphosphate + N-(L-Arginino)succinate (R01954, EC 6.3.4.5). Catalysed by argininosuccinate synthase: FDP22_06560.
(3) N-(L-Arginino)succinate => L-Arginine + Fumarate. N-(L-Arginino)succinate <=> Fumarate + L-Arginine (R01086, EC 4.3.2.1). Catalysed by argininosuccinate lyase: argH (FDP22_10430), argH (FDP22_24065).

Reaction sequence 11:
(1) L-Serine => O-Acetyl-L-serine. L-Serine + Acetyl-CoA <=> O-Acetyl-L-serine + CoA (R00586, EC 2.3.1.30). Catalysed by serine O-acetyltransferase: cysE (FDP22_11815), FDP22_22860.
(2) O-Acetyl-L-serine + Hydrogen sulfide => L-Cysteine. O-Acetyl-L-serine + Hydrogen sulfide <=> L-Cysteine + Acetate (R00897, EC 2.5.1.47). Catalysed by cysteine synthase: FDP22_00205, cysK (FDP22_07295).

Reaction sequence 12 (genes listed for only part of it):
(1) L-Aspartate => 4-Phospho-L-aspartate. Reaction R00480 (FDP22_09340), as in step 1 of reaction sequence 2.
(2) 4-Phospho-L-aspartate => L-Aspartate 4-semialdehyde. Reaction R02291 (FDP22_08155), as in step 2 of reaction sequence 2.
(3) L-Aspartate 4-semialdehyde => L-Homoserine. L-Homoserine + NAD+ <=> L-Aspartate 4-semialdehyde + NADH + H+ (R01773, EC 1.1.1.3). Catalysed by homoserine dehydrogenase: FDP22_07805. Alternatively: L-Homoserine + NADP+ <=> L-Aspartate 4-semialdehyde + NADPH + H+ (R01775, EC 1.1.1.3). Catalysed by homoserine dehydrogenase: FDP22_07805.
(4) L-Homoserine => O-Succinyl-L-homoserine. Succinyl-CoA + L-Homoserine <=> CoA + O-Succinyl-L-homoserine (R01777, EC 2.3.1.46). Catalysed by homoserine O-acetyltransferase/O-succinyltransferase: FDP22_20400; homoserine O-succinyltransferase/O-acetyltransferase: FDP22_14340.
(5) O-Succinyl-L-homoserine => L-Cystathionine. Reaction R03260. No gene is listed for this step.
(6) From the product of step 3: L-Homoserine => O-Phospho-L-homoserine. Reaction R01771. No gene is listed for this step.
(7) O-Phospho-L-homoserine => L-Cystathionine. Reaction R13363. No gene is listed for this step.
(8) L-Cystathionine => L-Homocysteine. L-Cystathionine + H2O <=> L-Homocysteine + Ammonia + Pyruvate (R01286, EC 4.4.1.13). Catalysed by cysteine-S-conjugate beta-lyase: FDP22_10485.
(9) L-Homocysteine => L-Methionine. 5-Methyltetrahydrofolate + L-Homocysteine <=> Tetrahydrofolate + L-Methionine (R00946, EC 2.1.1.13). Catalysed by 5-methyltetrahydrofolate--homocysteine methyltransferase: bmt (FDP22_12925), FDP22_14445. Alternatively: 5-Methyltetrahydropteroyltri-L-glutamate + L-Homocysteine <=> Tetrahydropteroyltri-L-glutamate + L-Methionine (R04405, EC 2.1.1.14). Catalysed by 5-methyltetrahydropteroyltriglutamate--homocysteine methyltransferase: metE (FDP22_07990).

Reaction sequence 13 (genes listed for only part of it):
(1) 5-Phospho-alpha-D-ribose 1-diphosphate => 1-(5-Phospho-D-ribosyl)-ATP. 1-(5-Phospho-D-ribosyl)-ATP + Diphosphate <=> ATP + 5-Phospho-alpha-D-ribose 1-diphosphate (R01071, EC 2.4.2.17). Catalysed by ATP phosphoribosyltransferase: FDP22_19900; ATP phosphoribosyltransferase regulatory subunit: FDP22_19905.
(2) 1-(5-Phospho-D-ribosyl)-ATP => Phosphoribosyl-AMP. 1-(5-Phospho-D-ribosyl)-ATP + H2O <=> Phosphoribosyl-AMP + Diphosphate (R04035, EC 3.6.1.31). Catalysed by phosphoribosyl-ATP pyrophosphohydrolase: FDP22_05750.
(3) Phosphoribosyl-AMP => 5-(5-Phospho-D-ribosylaminoformimino)-1-(5-phosphoribosyl)-imidazole-4-carboxamide. Phosphoribosyl-AMP + H2O <=> 5-(5-Phospho-D-ribosylaminoformimino)-1-(5-phosphoribosyl)-imidazole-4-carboxamide (R04037, EC 3.5.4.19). Catalysed by phosphoribosyl-AMP cyclohydrolase: hisI (FDP22_12945).
(4) 5-(5-Phospho-D-ribosylaminoformimino)-1-(5-phosphoribosyl)-imidazole-4-carboxamide <=> N-(5'-Phospho-D-1'-ribulosylformimino)-5-amino-1-(5''-phospho-D-ribosyl)-4-imidazolecarboxamide (R04640, EC 5.3.1.16). Catalysed by phosphoribosylformimino-5-aminoimidazole carboxamide ribotide isomerase: hisA (FDP22_05505).
(5) N-(5'-Phospho-D-1'-ribulosylformimino)-5-amino-1-(5''-phospho-D-ribosyl)-4-imidazolecarboxamide => D-erythro-1-(Imidazol-4-yl)glycerol 3-phosphate. N-(5'-Phospho-D-1'-ribulosylformimino)-5-amino-1-(5''-phospho-D-ribosyl)-4-imidazolecarboxamide + L-Glutamine <=> D-erythro-1-(Imidazol-4-yl)glycerol 3-phosphate + 1-(5'-Phosphoribosyl)-5-amino-4-imidazolecarboxamide + L-Glutamate (R04558, EC 4.3.2.10). Catalysed by imidazole glycerol-phosphate synthase subunit HisF: hisF (FDP22_05745); imidazole glycerol-phosphate synthase subunit HisH: hisH (FDP22_05530).
(6) D-erythro-1-(Imidazol-4-yl)glycerol 3-phosphate => 3-(Imidazol-4-yl)-2-oxopropyl phosphate. D-erythro-1-(Imidazol-4-yl)glycerol 3-phosphate <=> 3-(Imidazol-4-yl)-2-oxopropyl phosphate + H2O (R03457, EC 4.2.1.19). Catalysed by imidazoleglycerol-phosphate dehydratase: hisB (FDP22_05535).
(7) 3-(Imidazol-4-yl)-2-oxopropyl phosphate => L-Histidinol phosphate. L-Histidinol phosphate + 2-Oxoglutarate <=> 3-(Imidazol-4-yl)-2-oxopropyl phosphate + L-Glutamate (R03243, EC 2.6.1.9). Catalysed by histidinol-phosphate aminotransferase: FDP22_02230, FDP22_04610.
(8) L-Histidinol phosphate => L-Histidinol. Reaction R03013. No gene is listed for this step.
(9) L-Histidinol => L-Histidinal. L-Histidinol + NAD+ <=> L-Histidinal + NADH + H+ (R03012, EC 1.1.1.23). Catalysed by histidinol dehydrogenase: hisD (FDP22_08585), hisD (FDP22_18480).
(10) L-Histidinal => L-Histidine. L-Histidinal + H2O + NAD+ <=> L-Histidine + NADH + H+ (R01163, EC 1.1.1.23). Catalysed by histidinol dehydrogenase: hisD.

Reaction sequence 14 (genes listed for only part of it):
(1) Phosphoenolpyruvate + D-Erythrose 4-phosphate => 2-Dehydro-3-deoxy-D-arabino-heptonate 7-phosphate. Phosphoenolpyruvate + D-Erythrose 4-phosphate + H2O <=> 2-Dehydro-3-deoxy-D-arabino-heptonate 7-phosphate + Orthophosphate (R01826, EC 2.5.1.54). Catalysed by 3-deoxy-7-phosphoheptulonate synthase: FDP22_02190.
(2) 2-Dehydro-3-deoxy-D-arabino-heptonate 7-phosphate => 3-Dehydroquinate. Reaction R03083. No gene is listed for this step.
(3) 3-Dehydroquinate => 3-Dehydroshikimate. 3-Dehydroquinate <=> 3-Dehydroshikimate + H2O (R03084, EC 4.2.1.10). Catalysed by 3-dehydroquinate dehydratase II: aroQ (FDP22_07470), aroQ (FDP22_22130).
(4) 3-Dehydroshikimate => Shikimate. Shikimate + NADP+ <=> 3-Dehydroshikimate + NADPH + H+ (R02413, EC 1.1.1.25). Catalysed by shikimate dehydrogenase: FDP22_05585.
(5) Shikimate => Shikimate 3-phosphate. ATP + Shikimate <=> ADP + Shikimate 3-phosphate (R02412, EC 2.7.1.71). Catalysed by shikimate kinase: FDP22_14640.
(6) Shikimate 3-phosphate => 5-O-(1-Carboxyvinyl)-3-phosphoshikimate. Phosphoenolpyruvate + Shikimate 3-phosphate <=> Orthophosphate + 5-O-(1-Carboxyvinyl)-3-phosphoshikimate (R03460, EC 2.5.1.19). Catalysed by 3-phosphoshikimate 1-carboxyvinyltransferase: aroA (FDP22_07150).
(7) 5-O-(1-Carboxyvinyl)-3-phosphoshikimate => Chorismate. 5-O-(1-Carboxyvinyl)-3-phosphoshikimate <=> Chorismate + Orthophosphate (R01714, EC 4.2.3.5). Catalysed by chorismate synthase: aroC (FDP22_10085).

Reaction sequence 15:
(1) Chorismate <=> Prephenate (R01715, EC 5.4.99.5). Catalysed by chorismate mutase: FDP22_03720.
(2) Prephenate => Phenylpyruvate. Prephenate <=> Phenylpyruvate + H2O + CO2 (R01373, EC 4.2.1.51). Catalysed by prephenate dehydratase: FDP22_12055.
(3) Phenylpyruvate => L-Phenylalanine. L-Phenylalanine + 2-Oxoglutarate <=> Phenylpyruvate + L-Glutamate (R00694, EC 2.6.1.1, 2.6.1.9). Catalysed by aspartate aminotransferase: FDP22_12300; aspartate aminotransferase: FDP22_13625; histidinol-phosphate aminotransferase: FDP22_02230, FDP22_04610.

Reaction sequence 16 (genes listed for only part of it):
(1) Pyruvate => (R)-2-Methylmalate. Reaction R07399. No gene is listed for this step.
(2) (R)-2-Methylmalate => 2-Methylmaleate. (R)-2-Methylmalate <=> 2-Methylmaleate + H2O (R03896, EC 4.2.1.35). Catalysed by 3-isopropylmalate/(R)-2-methylmalate dehydratase large subunit: leuC (FDP22_08115); 3-isopropylmalate/(R)-2-methylmalate dehydratase small subunit: leuD (FDP22_08125).
(3) 2-Methylmaleate => D-erythro-3-Methylmalate. 2-Methylmaleate + H2O <=> D-erythro-3-Methylmalate (R03898, EC 4.2.1.35). Catalysed by 3-isopropylmalate/(R)-2-methylmalate dehydratase large subunit: leuC; 3-isopropylmalate/(R)-2-methylmalate dehydratase small subunit: leuD.
(4) D-erythro-3-Methylmalate => 2-Oxobutanoate. 2-Oxobutanoate + CO2 + NADH + H+ <=> D-erythro-3-Methylmalate + NAD+ (R00994, EC 1.1.1.85). Catalysed by 3-isopropylmalate dehydrogenase: leuB (FDP22_08135).

Further reactions:
* N-Acetyl-L-citrulline => L-Citrulline. N-Acetyl-L-citrulline + H2O <=> Acetate + L-Citrulline (R09107, EC 3.5.1.16). Catalysed by acetylornithine deacetylase: argE, FDP22_19025.
* L-Threonine => 2-Oxobutanoate. L-Threonine <=> 2-Oxobutanoate + Ammonia (R00996, EC 4.3.1.19). Catalysed by threonine dehydratase: ilvA (FDP22_06565), FDP22_07230.
* L-Methionine => S-Adenosyl-L-methionine. Orthophosphate + Diphosphate + S-Adenosyl-L-methionine <=> ATP + L-Methionine + H2O (R00177, EC 2.5.1.6). Catalysed by S-adenosylmethionine synthetase: FDP22_07160.
* L-Cystathionine => L-Cysteine. L-Cystathionine + H2O <=> L-Cysteine + Ammonia + 2-Oxobutanoate (R01001, EC 4.4.1.1). Catalysed by cystathionine gamma-lyase: FDP22_02590.
* O-Phospho-L-homoserine => L-Threonine. O-Phospho-L-homoserine + H2O <=> L-Threonine + Orthophosphate (R01466, EC 4.2.3.1). Catalysed by threonine synthase: FDP22_20185.
* D-Fructose 1,6-bisphosphate <=> D-Glyceraldehyde 3-phosphate. D-Fructose 1,6-bisphosphate <=> Glycerone phosphate + D-Glyceraldehyde 3-phosphate (R01068, EC 4.1.2.13). Catalysed by fructose-bisphosphate aldolase, class II: FDP22_13910; fructose-bisphosphate aldolase, class I: FDP22_11840.
* Prephenate => 3-(4-Hydroxyphenyl)pyruvate. Prephenate + NAD+ <=> 3-(4-Hydroxyphenyl)pyruvate + CO2 + NADH + H+ (R01728, EC 1.3.1.12). Catalysed by cyclohexadieny/prephenate dehydrogenase: FDP22_04615.
* 3-(4-Hydroxyphenyl)pyruvate => L-Tyrosine. L-Tyrosine + 2-Oxoglutarate <=> 3-(4-Hydroxyphenyl)pyruvate + L-Glutamate (R00734, EC 2.6.1.1, 2.6.1.9). Catalysed by aspartate aminotransferase: FDP22_12300; aspartate aminotransferase: FDP22_13625; histidinol-phosphate aminotransferase: FDP22_02230, FDP22_04610.
* L-Arogenate => L-Tyrosine. L-Arogenate + NAD+ <=> L-Tyrosine + CO2 + NADH + H+ (R00732, EC 1.3.1.43). Catalysed by cyclohexadieny/prephenate dehydrogenase: FDP22_04615.
* L-Arogenate => L-Phenylalanine. L-Arogenate <=> L-Phenylalanine + H2O + CO2 (R00691, EC 4.2.1.51). Catalysed by prephenate dehydratase: FDP22_12055.
* D-Ribose 5-phosphate => 5-Phospho-alpha-D-ribose 1-diphosphate. ATP + D-Ribose 5-phosphate <=> AMP + 5-Phospho-alpha-D-ribose 1-diphosphate (R01049, EC 2.7.6.1). Catalysed by ribose-phosphate pyrophosphokinase: FDP22_09500.
* Pyruvate => Oxaloacetate. ATP + Pyruvate + HCO3- <=> ADP + Orthophosphate + Oxaloacetate (R00344, EC 6.4.1.1). Catalysed by pyruvate carboxylase: FDP22_05280.
* 3-Methyl-2-oxobutanoic acid => alpha-Isopropylmalate. alpha-Isopropylmalate + CoA <=> Acetyl-CoA + 3-Methyl-2-oxobutanoic acid + H2O (R01213, EC 2.3.3.13). Catalysed by 2-isopropylmalate synthase: FDP22_02060, FDP22_13105.
* alpha-Isopropylmalate => (2R,3S)-3-Isopropylmalate. (2R,3S)-3-Isopropylmalate <=> alpha-Isopropylmalate (R10170, EC 4.2.1.33). Catalysed by 3-isopropylmalate/(R)-2-methylmalate dehydratase large subunit: leuC; 3-isopropylmalate/(R)-2-methylmalate dehydratase small subunit: leuD.
* (2R,3S)-3-Isopropylmalate => 4-Methyl-2-oxopentanoate. (2R,3S)-3-Isopropylmalate + NAD+ <=> 4-Methyl-2-oxopentanoate + CO2 + NADH + H+ (R10052, EC 1.1.1.85). Catalysed by 3-isopropylmalate dehydrogenase: leuB.
* L-Aspartate <=> Oxaloacetate. L-Aspartate + 2-Oxoglutarate <=> Oxaloacetate + L-Glutamate (R00355, EC 2.6.1.1). Catalysed by aspartate aminotransferase: FDP22_12300; aspartate aminotransferase: FDP22_13625.
* L-Glutamate => L-Glutamine. ATP + L-Glutamate + Ammonia <=> ADP + Orthophosphate + L-Glutamine (R00253, EC 6.3.1.2). Catalysed by glutamine synthetase: FDP22_03315, FDP22_04905, FDP22_08515, FDP22_09065, glnA (FDP22_13820), glnT (FDP22_15455).
* L-Glutamine => L-Glutamate. 2 L-Glutamate + NADP+ <=> L-Glutamine + 2-Oxoglutarate + NADPH + H+ (R00114, EC 1.4.1.13). Catalysed by glutamate synthase (NADPH) large chain: gltB (FDP22_02695); glutamate synthase (NADPH) small chain: FDP22_02705.
* L-Threonine <=> Glycine. L-Threonine <=> Glycine + Acetaldehyde (R00751, EC 4.1.2.48). Catalysed by threonine aldolase: FDP22_11070, FDP22_21635.
* Glycine <=> L-Serine. 5,10-Methylenetetrahydrofolate + Glycine + H2O <=> Tetrahydrofolate + L-Serine (R00945, EC 2.1.2.1). Catalysed by glycine hydroxymethyltransferase: FDP22_02140, FDP22_10745.
* L-Serine => Pyruvate. L-Serine <=> Pyruvate + Ammonia (R00220, EC 4.3.1.17, 4.3.1.19). Catalysed by L-serine dehydratase: FDP22_14170; threonine dehydratase: ilvA, FDP22_07230.
* (S)-1-Pyrroline-5-carboxylate => L-Proline. L-Proline + NAD+ <=> (S)-1-Pyrroline-5-carboxylate + NADH + H+ (R01248, EC 1.5.1.2). Catalysed by pyrroline-5-carboxylate reductase: FDP22_06155.
* O-Phospho-L-serine => L-Cysteine. O-Phospho-L-serine + Hydrogen sulfide <=> L-Cysteine + Orthophosphate (R07274, EC 2.5.1.47). Catalysed by cysteine synthase: FDP22_00205, cysK.
* L-Histidinol => L-Histidine. L-Histidinol + 2 NAD+ + H2O <=> L-Histidine + 2 NADH + 2 H+ (R01158, EC 1.1.1.23). Catalysed by histidinol dehydrogenase: hisD.
* L-Leucine <=> 4-Methyl-2-oxopentanoate. L-Leucine + 2-Oxoglutarate <=> 4-Methyl-2-oxopentanoate + L-Glutamate (R01090, EC 2.6.1.42). Catalysed by branched-chain amino acid aminotransferase: FDP22_04505, FDP22_04660, FDP22_08240, FDP22_20785.

The pathway described above: Biosynthesis of amino acids - Paroceanicella profunda
KEGG pathway ppru01230
Class: Pathway map

This map presents a modular architecture of the biosynthesis pathways of twenty amino acids, which may be viewed as consisting of the core part and its extensions. The core part is the KEGG module for conversion of three-carbon compounds from glyceraldehyde-3P to pyruvate, together with the pathways around serine and glycine. This KEGG module is the most conserved one in the KEGG MODULE database and is found in almost all the completely sequenced genomes. The extensions are the pathways containing the reaction modules RM001, RM033, RM032, and RM002 for biosynthesis of branched-chain amino acids (left) and basic amino acids (bottom), and the pathways for biosynthesis of histidine and aromatic amino acids (top right). It is interesting to note that the so-called essential amino acids that cannot be synthesized in human and other organisms generally appear in these extensions. Furthermore, the bottom extension of basic amino acids appears to be most divergent containing multiple pathways for lysine biosynthesis and multiple gene sets for arginine biosynthesis.

Modules complete in this genome:
* Valine/isoleucine biosynthesis, pyruvate => valine / 2-oxobutanoate => isoleucine (M00019)
* Serine biosynthesis, glycerate-3P => serine (M00020)
* Cysteine biosynthesis, serine => cysteine (M00021)
* Tryptophan biosynthesis, chorismate => tryptophan (M00023)
* Ornithine biosynthesis, glutamate => ornithine (M00028)
* Citrate cycle, first carbon oxidation, oxaloacetate => 2-oxoglutarate (M00010)
* Glycolysis, core module involving three-carbon compounds (M00002)
* PRPP biosynthesis, ribose-5P => PRPP (M00005)
* Pentose phosphate pathway, non-oxidative phase, fructose-6P => ribose-5P (M00007)
* Proline biosynthesis, glutamate => proline (M00015)
* Lysine biosynthesis, succinyl-DAP pathway, aspartate => lysine (M00016)
* Isoleucine biosynthesis, threonine => 2-oxobutanoate => isoleucine (M00570)
* Leucine biosynthesis, 2-oxoisovalerate => 2-oxoisocaproate (M00432)
* Arginine biosynthesis, ornithine => arginine (M00844)
